GCA_009680455.1 (dienerlab/2026_strain_course): coenzyme A biosynthesis I (prokaryotic)
Organism: an organism or community that the file does not name
4 reactions and 2 genes.

reaction | equation | compartment | EC | gene rule | PMID
(R)-4'-Phosphopantothenate:L-cysteine ligase | CTP + L-Cysteine + 4-phosphopantothenate -> PPi + 2 H+ + CMP + (R)-4'-Phosphopantothenoyl-L-cysteine | cytosol | 6.3.2.5 | WKRD01000007_1_177 | -
N-[(R)-4'-Phosphopantothenoyl]-L-cysteine carboxy-lyase | H+ + (R)-4'-Phosphopantothenoyl-L-cysteine -> CO2 + Phosphopantetheine | cytosol | 4.1.1.36 | WKRD01000007_1_177 | -
ATP:pantetheine-4'-phosphate adenylyltransferase | ATP + Phosphopantetheine <-> PPi + Dephospho-CoA | cytosol | 2.7.7.3 | WKRD01000005_1_176 | -
(R)-4'-Phosphopantothenate:L-cysteine ligase | ATP + L-Cysteine + 4-phosphopantothenate -> PPi + 2 H+ + AMP + (R)-4'-Phosphopantothenoyl-L-cysteine | cytosol | 6.3.2.5 | WKRD01000007_1_177 | -

Genes: WKRD01000005_1_176, WKRD01000007_1_177